Bacteria_sp_5 (MetabioinfomicsLab/Sanguineti_2025_code): seed.pwy157
Organism: an organism or community that the file does not name
6 reactions and 8 genes.

- H2O + ATP -> Phosphate + H+ + ADP in the cytosol. ATP phosphohydrolase (protein-secreting) (EC 3.6.3.17), encoded by (mca_mca_bin_89263_contig_39022_3422_1929 and mca_mca_bin_89263_contig_39022_1862_990) or mca_mca_bin_89263_contig_176366_209_1723 or mca_mca_bin_89263_contig_71160_2271_826.
- UDP-glucose <-> UDP-galactose in the cytosol. UDPglucose 4-epimerase (EC 5.1.3.2), encoded by mca_mca_bin_89263_contig_172886_333_1256 or mca_mca_bin_89263_contig_21065_754_2.
- UDP-N-acetylglucosamine <-> UDP-N-acetyl-D-galactosamine in the cytosol. UDP-N-acetyl-D-glucosamine 4-epimerase (EC 5.1.3.2), encoded by mca_mca_bin_89263_contig_172886_333_1256 or mca_mca_bin_89263_contig_21065_754_2.
- Glucose-1-phosphate + TTP <-> PPi + dTDPglucose in the cytosol. dTTP:alpha-D-glucose-1-phosphate thymidylyltransferase (EC 2.7.7.24), encoded by mca_mca_bin_89263_contig_70323_676_1734.
- dTDPglucose -> H2O + dTDP-4-oxo-6-deoxy-D-glucose in the cytosol. dTDPglucose 4,6-hydro-lyase (EC 4.2.1.46), encoded by mca_mca_bin_89263_contig_23776_1531_578.
- dTDPglucose <-> dTDP-galactose in the cytosol. dTDPglucose 4-epimerase (EC 5.1.3.2), encoded by mca_mca_bin_89263_contig_172886_333_1256 or mca_mca_bin_89263_contig_21065_754_2.